Cardiolipin Biosynthesis CL(14:1(11Z)/16:1(9Z)/18:0/18:1(9Z)) (SMP0009329, PW010187)

Organism: Saccharomyces cerevisiae
Category: Metabolic

Description
The biosynthesis of cardiolipin (CL) begins in the endoplasmic reticulum. Glycerone phosphate interacts with an NADPH resulting in the release of NADP and glycerol 3-phosphate. Glycerol 3-phosphate reacts with glycerol-3-phosphate O-acyltransferase resulting in the release of 1-acyl-sn-glycerol 3-phosphate (lysophosphatidic acid or LysoPA). The resulting compound reacts with an acyl-CoA via lysophosphatidate acyltransferase, resulting in the release of a phosphatidic acid (PA or 1,2-diacyl-sn-glycerol 3-phosphate). Phosphatidic acid is transported to the mitochondrial outer membrane. Once in, it gets transported into the mitochondrial inner membrane. The phosphatidic acid reacts with cytidine triphosphate through a phosphatidate cytidyltransferase resulting in the release of a CDP-diacylglycerol (CDP-DG). The resulting compound reacts with a glycerol 3-phosphate through a CDP-diacylglycerol-glycerol-3-phosphate 3-phosphatidyltransferase resulting in the release of cytidine monophosphate and phosphatidylglycerophosphate (PGP). PGP reacts with phosphatidylglycerophosphatase GEP4 resulting in the release of phosphatidylglycerol (PG). PG reacts with a CDP-DG through a cardiolipin synthase resulting in the release of CL and cytidine monophosphate. Cardiolipin remodelling begins with the removal of an acyl chain to form 1-monolysocardiolipin (1-MLCL) via the lipase Cld1p. This is followed by the enzyme Taz1p transferring an acyl chain from a phospholipid (e.g. phosphatidylcholine) to reform cardiolipin.

Reactions
1. Hydrogen Ion + Glycerone phosphate + NADPH => NADP + Glycerol 3-phosphate
2. (2E)-Hexadecenoyl-CoA + Glycerol 3-phosphate => Coenzyme A + 1-palmitoylglycerol 3-phosphate; enzyme: Glycerol-3-phosphate O-acyltransferase (GPT2, SCT1)
3. Palmityl-CoA + 1-palmitoylglycerol 3-phosphate => Coenzyme A + PA(14:1(11Z)/16:1(9Z)); enzyme: oleoyl-CoA: lysophosphatidate acyltransferase (LOA1, ALE1, TGL4, SLC1, TGL5)
4. Transport: PA(14:1(11Z)/16:1(9Z)) [Mitochondrial Outer Membrane] => PA(14:1(11Z)/16:1(9Z)) [Inner Membrane]; transporter: Ups1/Mdm35p heterodimer (UPS1, MDM35)
5. Transport: PA(14:1(11Z)/16:1(9Z)) [Endoplasmic Reticulum] => PA(14:1(11Z)/16:1(9Z)) [Mitochondrial Outer Membrane]; transporter: ERMES COMPLEX (MMM1, MDM12, MDM10, MDM34)
6. Cytidine triphosphate + Hydrogen Ion + PA(14:1(11Z)/16:1(9Z)) => CDP-DG(14:1(11Z)/16:1(9Z)) + Pyrophosphate; enzyme: Phosphatidate cytidylyltransferase (CDS1, TAM41); EC 2.7.7.41
7. CDP-DG(14:1(11Z)/16:1(9Z)) + Glycerol 3-phosphate => Cytidine monophosphate + Hydrogen Ion + PGP(14:1(11Z)/16:1(9Z)); enzyme: CDP-diacylglycerol--glycerol-3-phosphate 3-phosphatidyltransferase (PGS1); EC 2.7.8.5
8. Water + PGP(14:1(11Z)/16:1(9Z)) => PG(14:1(11Z)/16:1(9Z)) + Phosphate; enzyme: Phosphatidylglycerophosphatase GEP4, mitochondrial (GEP4); EC 3.1.3.27
9. PG(14:1(11Z)/16:1(9Z)) + CDP-DG(18:0/18:1(9Z)) => Cytidine monophosphate + CL(14:1(11Z)/16:1(9Z)/18:0/18:1(9Z)) + Hydrogen Ion; enzyme: Cardiolipin synthase (CMP-forming) (CRD1); EC 2.7.8.41
10. CL(14:1(11Z)/16:1(9Z)/18:0/18:1(9Z)) => CL(14:1(11Z)/16:1(9Z)/18:0/18:1(9Z)) (the change is not specified)
11. CL(14:1(11Z)/16:1(9Z)/18:0/18:1(9Z)) => 1-MLCL(0:0/16:0/16:0/16:0); enzyme: lipase Cldp1 (CENPK1137D_3078)
12. 1-MLCL(0:0/16:0/16:0/16:0) => 2-MLCL(16:0/16:0/16:0/0:0)
13. 2-MLCL(16:0/16:0/16:0/0:0) => 2-MLCL(16:0/16:0/16:0/0:0) (the change is not specified)
14. 2-MLCL(16:0/16:0/16:0/0:0) => CL(14:1(11Z)/16:1(9Z)/18:0/18:1(9Z)); enzyme: transacylase Taz1p (CENPK1137D_1833)

Proteins
Glycerol-3-phosphate O-acyltransferase 2 (GPT2, P36148); Glycerol-3-phosphate O-acyltransferase 1 (SCT1, P32784); acyl-CoA:lyso-phospholipid acyltransferase (ALE1, Q08548); Probable 1-acyl-sn-glycerol-3-phosphate acyltransferase (SLC1, P33333); Lipase 4 (TGL4, P36165); Lysophosphatidic acid:oleoyl-CoA acyltransferase 1 (LOA1, Q06508); Lipase 5 (TGL5, Q12043); CDP-diacylglycerol--glycerol-3-phosphate 3-phosphatidyltransferase (PGS1, P25578); Phosphatidate cytidylyltransferase, mitochondrial (TAM41, P53230); Phosphatidylglycerophosphatase GEP4, mitochondrial (GEP4, P38812); Protein UPS1, mitochondrial (UPS1, Q05776); Mitochondrial distribution and morphology protein 34 (MDM34, P53083); Phosphatidate cytidylyltransferase (CDS1, P38221); Mitochondrial distribution and morphology protein 35 (MDM35, O60200); Maintenance of mitochondrial morphology protein 1 (MMM1, P41800); Mitochondrial distribution and morphology protein 10 (MDM10, P18409); Mitochondrial distribution and morphology protein 12 (MDM12, Q92328); Cardiolipin synthase (CMP-forming) (CRD1, Q07560); lipase Cldp1 (CENPK1137D_3078, N1P9W4); transacylase Taz1p (CENPK1137D_1833, N1NWI7)

Metabolites
(2E)-Hexadecenoyl-CoA; 1-MLCL(0:0/16:0/16:0/16:0); 1-palmitoylglycerol 3-phosphate; 2-MLCL(16:0/16:0/16:0/0:0); CDP-DG(14:1(11Z)/16:1(9Z)); CDP-DG(18:0/18:1(9Z)); CL(14:1(11Z)/16:1(9Z)/18:0/18:1(9Z)); Coenzyme A; Cytidine monophosphate; Cytidine triphosphate; Glycerol 3-phosphate; Glycerone phosphate; Hydrogen Ion; NADP; NADPH; PA(14:1(11Z)/16:1(9Z)); PG(14:1(11Z)/16:1(9Z)); PGP(14:1(11Z)/16:1(9Z)); Palmityl-CoA; Phosphate; Pyrophosphate; Water